Path2Models BMID000000141239: Amino sugar and nucleotide sugar metabolism
Organism: Clostridium beijerinckii (strain ATCC 51743 / NCIMB 8052)
44 reactions and 99 genes.
The model assigns no subsystems; reactions are grouped by the KEGG pathway of their KEGG reaction, so a group may be only a fragment of its pathway. Arrows are two-way because the pipeline did not curate directions.

1. UDP-glucose 4-epimerase, EC 5.1.3.2
   UDP-D-glucose(2-) ⇌ UDP-alpha-D-galactose  (intracellular)
   Genes: Cbei_4420 or MetaCyc_GHL5_4522_MONOMER

2. UDP-glucose:alpha-D-galactose-1-phosphate uridylyltransferase, EC 2.7.7.12
   alpha-D-galactose 1-phosphate(2-) + UDP-D-glucose(2-) ⇌ alpha-D-glucose 1-phosphate(2-) + UDP-alpha-D-galactose  (intracellular)
   Genes: Cbei_4421 or MetaCyc_GHL5_4523_MONOMER

3. alpha-D-Glucose 1-phosphate 1,6-phosphomutase, EC 5.4.2.10, 5.4.2.2, 5.4.2.5, 5.4.2.6, 5.4.2.8
   alpha-D-glucose 6-phosphate(2-) ⇌ alpha-D-glucose 1-phosphate(2-)  (intracellular)
   Genes: Cbei_0983 or MetaCyc_GHL5_1055_MONOMER

4. UTP:alpha-D-glucose-1-phosphate uridylyltransferase, EC 2.7.7.9
   H(+) + diphosphate(3-) + UDP-D-glucose(2-) ⇌ H(+) + UTP (3-) + alpha-D-glucose 1-phosphate(2-)  (intracellular)
   Genes: Cbei_1727 or Cbei_4618 or MetaCyc_GHL5_1803_MONOMER

5. ATP:alpha-D-glucose-1-phosphate adenylyltransferase, EC 2.7.7.27
   H(+) + ATP + alpha-D-glucose 1-phosphate(2-) ⇌ diphosphate(3-) + ADP-D-glucose  (intracellular)
   Genes: Cbei_4904 or Cbei_4905 or MetaCyc_GHL5_5020_MONOMER or MetaCyc_GHL5_5021_MONOMER

6. GTP:alpha-D-mannose-1-phosphate guanylyltransferase, EC 2.7.7.13
   H(+) + GTP + alpha-D-mannose 1-phosphate(2-) ⇌ diphosphate(3-) + GDP-alpha-D-mannose  (intracellular)
   Genes: Cbei_0318

7. GDP:D-mannose-1-phosphate guanylyltransferase, EC 2.7.7.22
   H(+) + GDP-alpha-D-mannose + phosphate ⇌ H(+) + GDP(2-) + alpha-D-mannose 1-phosphate(2-)  (intracellular)
   Genes: Cbei_0318 or MetaCyc_GHL5_351_MONOMER

8. D-mannose 6-phosphate 1,6-phosphomutase, EC 5.4.2.8
   alpha-D-mannose 1-phosphate(2-) ⇌ D-mannopyranose 6-phosphate(2-)  (intracellular)
   Genes: MetaCyc_GHL5_259_MONOMER or MetaCyc_GHL5_615_MONOMER

9. Protein-N(pai)-phosphohistidine:sugar N(pai)-phosphotransferase, EC 2.7.1.69
   2 H(+) + D-mannopyranose 6-phosphate(2-) + Protein histidine ⇌ D-mannopyranose + Protein N(pi)-phospho-L-histidine  (intracellular)
   Genes: Cbei_0711 or Cbei_0712 or Cbei_0713 or Cbei_0955 or Cbei_0956 or Cbei_0957 or Cbei_0958 or Cbei_0963 or Cbei_0964 or Cbei_0965 or Cbei_0966 or Cbei_1840 or Cbei_2195 or Cbei_2196 or Cbei_2197 or Cbei_2199 or Cbei_3344 or Cbei_3871 or Cbei_3872 or Cbei_3873 or Cbei_3874 or Cbei_4557 or Cbei_4558 or Cbei_4559 or Cbei_4911 or Cbei_4912 or Cbei_4913 or Cbei_4914

10. Protein-N(pai)-phosphohistidine:sugar N(pai)-phosphotransferase, EC 2.7.1.69
   2 H(+) + alpha-D-glucose 6-phosphate(2-) + Protein histidine ⇌ D-glucopyranose + Protein N(pi)-phospho-L-histidine  (intracellular)
   Genes: Cbei_3768 or Cbei_4982 or Cbei_5017 or Cbei_5019

11. Protein-N(pai)-phosphohistidine:sugar N(pai)-phosphotransferase, EC 2.7.1.69
   2 H(+) + N-acetyl-beta-muramate 6-phosphate + Protein histidine ⇌ N-acetylmuramate + Protein N(pi)-phospho-L-histidine  (intracellular)
   Genes: Cbei_3768 or Cbei_4982 or Cbei_5017

12. Protein-N(pai)-phosphohistidine:sugar N(pai)-phosphotransferase, EC 2.7.1.69
   2 H(+) + 2-ammonio-2-deoxy-D-glucopyranose 6-phosphate(1-) + Protein histidine ⇌ 2-ammonio-2-deoxy-D-glucopyranose + Protein N(pi)-phospho-L-histidine  (intracellular)
   Genes: Cbei_0751 or Cbei_4533 or Cbei_4706

13. Protein-N(pai)-phosphohistidine:sugar N(pai)-phosphotransferase, EC 2.7.1.69
   2 H(+) + N-acetyl-D-glucosamine 6-phosphate + Protein histidine ⇌ N-acetyl-D-glucosamine + Protein N(pi)-phospho-L-histidine  (intracellular)
   Genes: Cbei_4532

14. D-Mannitol:NAD+ 2-oxidoreductase, EC 3.2.1.14
   H2O + chitin ⇌ N-acetyl-D-glucosamine + chitin  (intracellular)
   Genes: Cbei_2830 or Cbei_3353

15. [1,4-(N-Acetyl-beta-D-glucosaminyl)]n glycanohydrolase, EC 3.2.1.14
   H2O + chitin ⇌ N-acetyl-D-glucosaminide + chitin  (intracellular)
   Genes: Cbei_2830 or Cbei_3353

16. ATP:D-mannose 6-phosphotransferase, EC 2.7.1.1, 2.7.1.7
   H(+) + D-mannopyranose 6-phosphate(2-) + ADP ⇌ D-mannopyranose + ATP  (intracellular)
   Genes: Cbei_0711 or Cbei_0712 or Cbei_0713 or Cbei_0955 or Cbei_0956 or Cbei_0957 or Cbei_0958 or Cbei_0963 or Cbei_0964 or Cbei_0965 or Cbei_0966 or Cbei_1840 or Cbei_2195 or Cbei_2196 or Cbei_2197 or Cbei_2199 or Cbei_3344 or Cbei_3871 or Cbei_3872 or Cbei_3873 or Cbei_3874 or Cbei_4557 or Cbei_4558 or Cbei_4559 or Cbei_4911 or Cbei_4912 or Cbei_4913 or Cbei_4914

17. D-mannose-6-phosphate aldose-ketose-isomerase, EC 5.3.1.8
   beta-D-fructofuranose 6-phosphate(2-) ⇌ D-mannopyranose 6-phosphate(2-)  (intracellular)
   Genes: Cbei_0996 or MetaCyc_GHL5_1068_MONOMER

18. UTP:N-acetyl-alpha-D-glucosamine-1-phosphate uridylyltransferase, EC 2.7.7.23
   H(+) + diphosphate(3-) + UDP-N-acetyl-alpha-D-glucosamine(2-) ⇌ H(+) + UTP (3-) + N-acetyl-alpha-D-glucosamine 1-phosphate(2-)  (intracellular)
   Genes: Cbei_0081 or MetaCyc_GHL5_91_MONOMER

19. Acetyl-CoA:D-glucosamine-1-phosphate N-acetyltransferase, EC 2.3.1.157
   H(+) + CoA + N-acetyl-alpha-D-glucosamine 1-phosphate(2-) ⇌ acetyl-CoA(4-) + alpha-D-glucosamine 1-phosphate(1-)  (intracellular)
   Genes: Cbei_0081 or MetaCyc_GHL5_91_MONOMER

20. acetyl-CoA:D-glucosamine-6-phosphate N-acetyltransferase, EC 2.3.1.4
   H(+) + CoA + N-acetyl-D-glucosamine 6-phosphate ⇌ acetyl-CoA(4-) + 2-ammonio-2-deoxy-D-glucopyranose 6-phosphate(1-)  (intracellular)
   Genes: Cbei_4564

21. L-glutamine:D-fructose-6-phosphate isomerase (deaminating), EC 2.6.1.16
   L-glutamine zwitterion + beta-D-fructofuranose 6-phosphate(2-) ⇌ 2-ammonio-2-deoxy-D-glucopyranose 6-phosphate(1-) + L-glutamate  (intracellular)
   Genes: Cbei_0246 or Cbei_4562 or Cbei_4893 or MetaCyc_GHL5_277_MONOMER

22. D-glucosamine-6-phosphate aminohydrolase (ketol isomerizing), EC 3.5.99.6
   H2O + 2-ammonio-2-deoxy-D-glucopyranose 6-phosphate(1-) ⇌ NH4(+) + beta-D-fructofuranose 6-phosphate(2-)  (intracellular)
   Genes: Cbei_4562 or Cbei_4893 or Cbei_0246 or MetaCyc_GHL5_4664_MONOMER

23. alpha-D-Glucose 6-phosphate ketol-isomerase, EC 5.3.1.9
   beta-D-fructofuranose 6-phosphate(2-) ⇌ alpha-D-glucose 6-phosphate(2-)  (intracellular)
   Genes: Cbei_0341 or MetaCyc_GHL5_374_MONOMER

24. ATP:alpha-D-glucose 6-phosphotransferase, EC 2.7.1.1, 2.7.1.2
   H(+) + alpha-D-glucose 6-phosphate(2-) + ADP ⇌ ATP + alpha-D-glucose  (intracellular)
   Genes: Cbei_3517 or Cbei_4565 or Cbei_4895

25. Polyphosphate:D-glucose 6-phosphotransferase, EC 2.7.1.63
   an oligophosphate + alpha-D-glucose ⇌ an oligophosphate + alpha-D-glucose 6-phosphate(2-)  (intracellular)
   Genes: Cbei_3517 or Cbei_4565 or Cbei_4895

26. ATP:D-fructose 6-phosphotransferase, EC 2.7.1.1, 2.7.1.4
   H(+) + ADP + beta-D-fructofuranose 6-phosphate(2-) ⇌ beta-D-fructofuranose + ATP  (intracellular)
   Genes: Cbei_3497 or Cbei_5009 or MetaCyc_GHL5_5133_MONOMER

27. N-Acetyl-D-glucosamine-6-phosphate amidohydrolase, EC 3.5.1.25
   H2O + N-acetyl-D-glucosamine 6-phosphate ⇌ acetate + 2-ammonio-2-deoxy-D-glucopyranose 6-phosphate(1-)  (intracellular)
   Genes: Cbei_4564 or MetaCyc_GHL5_4666_MONOMER

28. D-Glucosamine 1-phosphate 1,6-phosphomutase, EC 5.4.2.10, 5.4.2.2
   alpha-D-glucosamine 1-phosphate(1-) ⇌ 2-ammonio-2-deoxy-D-glucopyranose 6-phosphate(1-)  (intracellular)
   Genes: Cbei_0210 or MetaCyc_GHL5_241_MONOMER

29. UTP:alpha-D-galactose-1-phosphate uridylyltransferase, EC 2.7.7.10
   H(+) + diphosphate(3-) + UDP-alpha-D-galactose ⇌ H(+) + UTP (3-) + alpha-D-galactose 1-phosphate(2-)  (intracellular)
   Genes: Cbei_4421 or MetaCyc_GHL5_4523_MONOMER

30. ATP:D-galactose 1-phosphotransferase, EC 2.7.1.6
   H(+) + alpha-D-galactose 1-phosphate(2-) + ADP ⇌ ATP + D-galactopyranose  (intracellular)
   Genes: Cbei_4419

31. UDP-N-acetyl-D-glucosamine 2-epimerase, EC 3.2.1.-, 3.2.1.183, 5.1.3.14
   H2O + UDP-N-acetyl-alpha-D-glucosamine(2-) ⇌ H(+) + UDP + N-acetyl-alpha-D-mannosamine  (intracellular)
   Genes: Cbei_0410 or MetaCyc_GHL5_466_MONOMER or MetaCyc_GHL5_4729_MONOMER

32. UDP-N-acetyl-D-glucosamine 2-epimerase, EC 5.1.3.14
   UDP-N-acetyl-alpha-D-glucosamine(2-) ⇌ UDP-N-acetyl-alpha-D-mannosamine  (intracellular)
   Genes: Cbei_0410 or MetaCyc_GHL5_466_MONOMER or MetaCyc_GHL5_4729_MONOMER

33. Phosphoenolpyruvate:UDP-N-acetyl-D-glucosamine 1-carboxyvinyl-transferase, EC 2.5.1.7
   UDP-N-acetyl-alpha-D-glucosamine(2-) + phosphoenolpyruvate ⇌ UDP-N-acetyl-3-O-(1-carboxylatovinyl)-alpha-D-glucosamine + phosphate  (intracellular)
   Genes: Cbei_0421 or Cbei_5062 or MetaCyc_GHL5_477_MONOMER or MetaCyc_GHL5_5190_MONOMER

34. UDP-N-acetylmuramate:NADP+ oxidoreductase, EC 1.1.1.158
   H(+) + NADH(2-) + UDP-N-acetyl-3-O-(1-carboxylatovinyl)-alpha-D-glucosamine ⇌ UDP-N-acetyl-alpha-D-muramate + NAD(+)  (intracellular)
   Genes: Cbei_4858

35. UDP-glucose:NAD+ 6-oxidoreductase, EC 1.1.1.22
   H2O + UDP-D-glucose(2-) + 2 NAD(+) ⇌ 3 H(+) + 2 NADH(2-) + UDP-alpha-D-glucuronate(3-)  (intracellular)
   Genes: Cbei_4738 or MetaCyc_GHL5_4810_MONOMER or MetaCyc_GHL5_4840_MONOMER or MetaCyc_GHL5_4982_MONOMER

36. UDP-N-acetyl-D-glucosamine:NAD+ 6-oxidoreductase, EC 1.1.1.136
   H2O + UDP-N-acetyl-alpha-D-glucosamine(2-) + 2 NAD(+) ⇌ 3 H(+) + 2 NADH(2-) + UDP-N-2-acetamido-2-deoxy-alpha-D-glucuronate  (intracellular)
   Genes: Cbei_4880

37. UDP-N-acetylmuramate:NADP+ oxidoreductase, EC 1.1.1.158
   H(+) + UDP-N-acetyl-3-O-(1-carboxylatovinyl)-alpha-D-glucosamine + NADPH ⇌ NADP(+) + UDP-N-acetyl-alpha-D-muramate  (intracellular)
   Genes: Cbei_4858 or MetaCyc_GHL5_4960_MONOMER

38. N-acetylmuramate 6-phosphate hydro-lyase (N-acetyl-D-glucosamine 6-phosphate forming), EC 4.2.1.126
   (R)-lactate + N-acetyl-D-glucosamine 6-phosphate ⇌ N-acetyl-beta-muramate 6-phosphate + H2O  (intracellular)
   Genes: Cbei_1917 or MetaCyc_GHL5_1996_MONOMER

39. phosphoenolpyruvate:2,4-bis(acetylamino)-2,4,6-trideoxy-beta-L-altropyranose transferase (phosphate-hydrolysing, 2,7-acetylamino-transfering, 2-carboxy-2-oxoethyl-forming), EC 2.5.1.97
   H2O + 2,4-diacetamido-2,4,6-trideoxy-beta-L-altrose + phosphoenolpyruvate ⇌ pseudaminate + phosphate  (intracellular)
   Genes: Cbei_4278

40. 2,3-diacetamido-2,3-dideoxy-alpha-D-glucuronate 2-epimerase, EC 5.1.3.23
   UDP-2,3-diacetamido-2,3-dideoxy-alpha-D-glucuronate ⇌ UDP-2,3-diacetamido-2,3-dideoxy-alpha-D-mannuronate  (intracellular)
   Genes: Cbei_4627

41. phosphoenolpyruvate:N-acetyl-D-mannosamine-6-phosphate C-(1-carboxyvinyl)transferase (phosphate-hydrolysing, 2-carboxy-2-oxoethyl-forming), EC 2.5.1.56, 2.5.1.57
   N-acetyl-D-mannosamine-6-phosphate + H2O + phosphoenolpyruvate ⇌ N-acetylneuraminate-9-phosphate + phosphate  (intracellular)

42. D-xylose xylohydrolase, EC 3.2.1.37
   H2O + 1,4-beta-D-Xylan ⇌ D-xylose + 1,4-beta-D-Xylan  (intracellular)
   Genes: Cbei_4126 or Cbei_4972

43. Chitosan N-acetylglucosaminohydrolase, EC 3.2.1.132
   H2O + chitosan ⇌ D-glucosaminide + chitosan  (intracellular)
   Genes: Cbei_0949

44. alpha-L-arabinan arabinofuranohydrolase, EC 3.2.1.55
   H2O + Arabinan ⇌ L-arabinopyranose + Arabinan  (intracellular)
   Genes: Cbei_2360